peptidoglycan recycling I in Treponema bryantii NK4A124
Subsystem of Treponema_bryantii_NK4A124_[TrebryNK4A124_FD]-draft (thh32/MiMiC2), a genome-scale metabolic model of Treponema bryantii NK4A124. It holds 11 reactions and 3 genes.

reaction | equation | compartment | EC | gene rule | PMID
rxn00016_c0: chitobiose N-acetylglucosaminohydrolase | H2O + Chitobiose -> 2 N-Acetyl-D-glucosamine | cytosol | 3.2.1.52, 3.2.1.29, 3.2.1.30 | scaffold00002_322345_321059 | -
rxn00461_c0: Phosphoenolpyruvate:UDP-N-acetyl-D-glucosamine 1-carboxyvinyl-transferase | Phosphoenolpyruvate + UDP-N-acetylglucosamine -> Phosphate + UDP-N-acetylglucosamine enolpyruvate | cytosol | 2.5.1.7 | scaffold00011_1870_3141 | -
rxn01484_c0: N-Acetyl-D-glucosamine-6-phosphate amidohydrolase | H2O + N-Acetyl-D-glucosamine 6-phosphate -> Acetate + D-Glucosamine phosphate | cytosol | 3.5.1.25, 3.5.1.80 | scaffold00002_320960_319872 | -
rxn03504_c0: N-Acetyl-D-galactosamine 6-phosphate amidohydrolase | H2O + N-Acetyl-D-galactosamine 6-phosphate <-> Acetate + D-Galactosamine 6-phosphate | cytosol | 3.5.1.25, 3.5.1.80 | scaffold00002_320960_319872 | -
rxn02495_c0: beta-D-Galactosyl-1,4-beta-D-glucosylceramide N-acetylhexosaminohydrolase | H2O + GA2 -> N-Acetyl-D-chondrosamine + LacCer | cytosol | 3.2.1.52, 3.2.1.29, 3.2.1.30 | scaffold00002_322345_321059 | -
rxn02922_c0: Trihexosylceramide N-acetylhexosaminohydrolase | H2O + Globoside -> N-Acetyl-D-chondrosamine + Trihexosylceramide | cytosol | 3.2.1.52, 3.2.1.29, 3.2.1.30 | scaffold00002_322345_321059 | -
rxn06737_c0: N-Acetyl-D-galactosaminyl-(N-acetylneuraminyl)-D-galactosyl-D- glucosylceramide N-acetylhexosaminohydrolase | H2O + GM2 -> N-Acetyl-D-chondrosamine + GM3 | cytosol | 3.2.1.52, 3.2.1.29, 3.2.1.30 | scaffold00002_322345_321059 | -
rxn15005_c0: chitobiose N-acetylglucosaminohydrolase | H2O + Chitobiose -> 2 N-Acetyl-beta-D-glucosamine | cytosol | 3.2.1.52, 3.2.1.29, 3.2.1.30 | scaffold00002_322345_321059 | -
rxn15406_c0: beta-D-Galactosyl-1,4-beta-D-glucosylceramide N-acetylhexosaminohydrolase | H2O + GA2 -> LacCer + N-Acetyl-beta-D-galactosamine | cytosol | 3.2.1.52, 3.2.1.29, 3.2.1.30 | scaffold00002_322345_321059 | -
rxn15451_c0: Trihexosylceramide N-acetylhexosaminohydrolase | H2O + Globoside -> Trihexosylceramide + N-Acetyl-beta-D-galactosamine | cytosol | 3.2.1.52, 3.2.1.29, 3.2.1.30 | scaffold00002_322345_321059 | -
rxn15478_c0: N-Acetyl-D-galactosaminyl-(N-acetylneuraminyl)-D-galactosyl-D- glucosylceramide N-acetylhexosaminohydrolase | H2O + GM2 -> GM3 + N-Acetyl-beta-D-galactosamine | cytosol | 3.2.1.52, 3.2.1.29, 3.2.1.30 | scaffold00002_322345_321059 | -